Pentose phosphate pathway in an organism or community that the file does not name
Subsystem of Pseudogracilibacillus_sp_MAG_01_testmultiplegenomes (TheMEMOLab/SalmonMicrobialGenomeAtlas_SMGA), a genome-scale metabolic model of an organism or community that the file does not name. It holds 10 reactions and 8 genes.

1. 2-Deoxy-D-ribose-5-phosphate acetaldehyde-lyase
   2-deoxy-D-ribose 5-phosphate(2-) <=> Acetaldehyde + Glyceraldehyde 3-phosphate  (cytosol)
   Genes: Pseudogracilibacillus_sp._MAG_01__testmultiplegenomes.RAST.CDS.103

2. 2-dehydro-3-deoxy-D-gluconate-6-phosphate
   2-Dehydro-3-deoxy-D-gluconate 6-phosphate <=> Glyceraldehyde 3-phosphate + Pyruvate  (cytosol)
   Genes: Pseudogracilibacillus_sp._MAG_01__testmultiplegenomes.RAST.CDS.461

3. Transaldolase, EC 2.2.1.2
   Glyceraldehyde 3-phosphate + Sedoheptulose 7-phosphate <=> D-Erythrose 4-phosphate + D-Fructose 6-phosphate  (cytosol)
   Genes: Pseudogracilibacillus_sp._MAG_01__testmultiplegenomes.RAST.CDS.551

4. Sedoheptulose 1,7-bisphosphate D-glyceraldehyde-3-phosphate-lyase, EC 4.1.2, 4.1.2.13
   Sedoheptulose 1,7-bisphosphate <=> Dihydroxyacetone phosphate + D-Erythrose 4-phosphate  (cytosol)
   Genes: Pseudogracilibacillus_sp._MAG_01__testmultiplegenomes.RAST.CDS.552

5. Transketolase, EC 2.2.1.1
   D-Erythrose 4-phosphate + D-xylulose 5-phosphate(2-) <=> D-Fructose 6-phosphate + Glyceraldehyde 3-phosphate  (cytosol)
   Genes: Pseudogracilibacillus_sp._MAG_01__testmultiplegenomes.RAST.CDS.576 or Pseudogracilibacillus_sp._MAG_01__testmultiplegenomes.RAST.CDS.575

6. Transketolase, EC 2.2.1.1
   alpha-D-Ribose 5-phosphate + D-xylulose 5-phosphate(2-) <=> Glyceraldehyde 3-phosphate + Sedoheptulose 7-phosphate  (cytosol)
   Genes: Pseudogracilibacillus_sp._MAG_01__testmultiplegenomes.RAST.CDS.576 or Pseudogracilibacillus_sp._MAG_01__testmultiplegenomes.RAST.CDS.575

7. ATPSedoheptulose 7-phosphate 1-phosphotransferase, EC 2.7.1, 2.7.1.11
   ATP + Sedoheptulose 7-phosphate => ADP + proton + Sedoheptulose 1,7-bisphosphate  (cytosol)
   Genes: Pseudogracilibacillus_sp._MAG_01__testmultiplegenomes.RAST.CDS.917

8. Phosphoribosylpyrophosphate Synthetase, EC 2.7.6.1
   ATP + alpha-D-Ribose 5-phosphate <=> AMP + proton + 5-Phospho-alpha-D-ribose 1-diphosphate  (cytosol)
   Genes: Pseudogracilibacillus_sp._MAG_01__testmultiplegenomes.RAST.CDS.1132

9. Ribose-5-Phosphate Isomerase, EC 5.3.1.6
   alpha-D-Ribose 5-phosphate <=> D-ribulose 5-phosphate(2-)  (cytosol)

10. Ribulose 5-Phosphate 3-Epimerase, EC 5.1.3.1
   D-ribulose 5-phosphate(2-) <=> D-xylulose 5-phosphate(2-)  (cytosol)

Genes: Pseudogracilibacillus_sp._MAG_01__testmultiplegenomes.RAST.CDS.103, Pseudogracilibacillus_sp._MAG_01__testmultiplegenomes.RAST.CDS.461, Pseudogracilibacillus_sp._MAG_01__testmultiplegenomes.RAST.CDS.552, Pseudogracilibacillus_sp._MAG_01__testmultiplegenomes.RAST.CDS.917, Pseudogracilibacillus_sp._MAG_01__testmultiplegenomes.RAST.CDS.1132, Pseudogracilibacillus_sp._MAG_01__testmultiplegenomes.RAST.CDS.551, Pseudogracilibacillus_sp._MAG_01__testmultiplegenomes.RAST.CDS.576, Pseudogracilibacillus_sp._MAG_01__testmultiplegenomes.RAST.CDS.575